AGORA 1.03 Clostridium methoxybenzovorans SR3: Peptide metabolism
Organism: Clostridium methoxybenzovorans SR3
18 reactions and 3 genes.

reaction | equation | compartment | EC | gene rule | PMID
ALAASP1c: Hydrolysis of L-alanyl-L-aspartate | L-alanyl-L-aspartate + Water ⇌ L-alanine + L-aspartate(1-) | cytosol | - | (g.209093.CDS.6249 or g.209093.CDS.4762) or g.209093.CDS.968 | -
ALAGLN1c: Hydrolysis of L-alanyl-L-glutamine | L-alanyl-L-glutamine + Water ⇌ L-alanine + L-glutamine | cytosol | - | (g.209093.CDS.6249 or g.209093.CDS.4762) or g.209093.CDS.968 | -
ALAGLU1c: Hydrolysis of L-alanyl-L-glutamate | L-alanyl-L-glutamate + Water ⇌ L-alanine + L-glutamate(1-) | cytosol | - | (g.209093.CDS.4762 or g.209093.CDS.6249) or g.209093.CDS.968 | -
ALAGLY1c: Hydrolysis of L-alanylglycine | L-alanylglycine + Water ⇌ L-alanine + Glycine | cytosol | - | (g.209093.CDS.4762 or g.209093.CDS.6249) or g.209093.CDS.968 | -
ALAHIS1c: Hydrolysis of L-alanyl-L-histidine | L-alanyl-L-histidine + Water ⇌ L-alanine + L-histidine | cytosol | - | (g.209093.CDS.6249 or g.209093.CDS.4762) or g.209093.CDS.968 | -
ALALEU1c: Hydrolysis of L-alanyl-L-leucine | L-alanyl-L-leucine + Water ⇌ L-alanine + L-leucine | cytosol | - | (g.209093.CDS.6249 or g.209093.CDS.4762) or g.209093.CDS.968 | -
ALATHR1c: Hydrolysis of L-alanyl-L-threonine | L-alanyl-L-threonine + Water ⇌ L-alanine + L-threonine | cytosol | - | (g.209093.CDS.4762 or g.209093.CDS.6249) or g.209093.CDS.968 | -
METALA1c: Hydrolysis of L-methionyl-L-alanine | Water + L-methionyl-L-alanine ⇌ L-alanine + L-methionine | cytosol | - | (g.209093.CDS.6249 or g.209093.CDS.4762) or g.209093.CDS.968 | -
GLYMET1c: Hydrolysis of Glycyl-L-methionine | Glycyl-L-methionine + Water ⇌ Glycine + L-methionine | cytosol | - | (g.209093.CDS.4762 or g.209093.CDS.6249) or g.209093.CDS.968 | -
GLYASN1c: Hydrolysis of Glycyl-L-asparagine | Glycyl-L-asparagine + Water ⇌ L-asparagine + Glycine | cytosol | - | (g.209093.CDS.6249 or g.209093.CDS.4762) or g.209093.CDS.968 | -
GLYASP1c: Hydrolysis of Glycyl-L-aspartate | Glycyl-L-aspartate + Water ⇌ L-aspartate(1-) + Glycine | cytosol | - | (g.209093.CDS.6249 or g.209093.CDS.4762) or g.209093.CDS.968 | -
GLYGLN1c: Hydrolysis of Glycyl-L-glutamine | Glycyl-L-glutamine + Water ⇌ L-glutamine + Glycine | cytosol | - | (g.209093.CDS.6249 or g.209093.CDS.4762) or g.209093.CDS.968 | -
GLYGLU1c: Hydrolysis of Glycyl-L-glutamate | Glycyl-L-glutamate + Water ⇌ L-glutamate(1-) + Glycine | cytosol | - | (g.209093.CDS.4762 or g.209093.CDS.6249) or g.209093.CDS.968 | -
GLYLEUHYDROc: Hydrolysis of Glycylleucine | Glycylleucine + Water ⇌ Glycine + L-leucine | cytosol | 3.4.11.2 | (g.209093.CDS.6249 or g.209093.CDS.4762) or g.209093.CDS.968 | -
GLYPHEHYc: Hydrolysis of Glycylphenylalanine | Glycylphenylalanine + Water ⇌ Glycine + L-phenylalanine | cytosol | 3.4.11.2, 3.4.13 | (g.209093.CDS.6249 or g.209093.CDS.4762) or g.209093.CDS.968 | -
GLYPROPRO1c: Hydrolysis of Prolylglycine | Glycylproline + Water ⇌ Glycine + L-proline | cytosol | 3.4.13.18 | (g.209093.CDS.4762 or g.209093.CDS.6249) or g.209093.CDS.968 | -
GLYTYR1c: Hydrolysis of Glycyl-L-tyrosine | Glycyl-L-tyrosine + Water ⇌ Glycine + L-tyrosine | cytosol | - | (g.209093.CDS.4762 or g.209093.CDS.6249) or g.209093.CDS.968 | -
AMPTASEGC: Gly-Cys aminopeptidase | Gly-Cys + Water → L-cysteine + Glycine | cytosol | - | (g.209093.CDS.6249 or g.209093.CDS.4762) or g.209093.CDS.968 | -